A KEGG organism pathway
Organism: Dietzia sp. oral taxon 368 (Prokaryotes > Bacteria > Actinomycetota > Dietzia)
Derived from the reference map by orthology, which does not show that the pathway is active here.

Reaction sequence 1
(1) ADP => dADP. dADP + Thioredoxin disulfide + H2O <=> Thioredoxin + ADP (R02017, EC 1.17.4.1). Catalysed by ribonucleoside-diphosphate reductase alpha chain: C3V38_11005; ribonucleoside-diphosphate reductase beta chain: nrdF (C3V38_11010).
(2) dADP <=> dATP. ATP + dADP <=> ADP + dATP (R01137, EC 2.7.4.6). Catalysed by nucleoside-diphosphate kinase: C3V38_11390.
(3) New starting compound: GDP => dGDP. dGDP + Thioredoxin disulfide + H2O <=> GDP + Thioredoxin (R02019, EC 1.17.4.1). Catalysed by ribonucleoside-diphosphate reductase alpha chain: C3V38_11005; ribonucleoside-diphosphate reductase beta chain: nrdF.
(4) dGDP <=> dGTP. ATP + dGDP <=> ADP + dGTP (R01857, EC 2.7.4.6). Catalysed by nucleoside-diphosphate kinase: C3V38_11390.
(5) New starting compound: CDP => dCDP. dCDP + Thioredoxin disulfide + H2O <=> Thioredoxin + CDP (R02024, EC 1.17.4.1). Catalysed by ribonucleoside-diphosphate reductase alpha chain: C3V38_11005; ribonucleoside-diphosphate reductase beta chain: nrdF.
(6) dCDP <=> dCTP. ATP + dCDP <=> ADP + dCTP (R02326, EC 2.7.4.6). Catalysed by nucleoside-diphosphate kinase: C3V38_11390.
(7) New starting compound: UDP <=> dUDP. dUDP + Thioredoxin disulfide + H2O <=> Thioredoxin + UDP (R02018, EC 1.17.4.1). Catalysed by ribonucleoside-diphosphate reductase alpha chain: C3V38_11005; ribonucleoside-diphosphate reductase beta chain: nrdF.
(8) dUDP <=> dUTP. ATP + dUDP <=> ADP + dUTP (R02331, EC 2.7.4.6). Catalysed by nucleoside-diphosphate kinase: C3V38_11390.

Reaction sequence 2
(1) UDP <=> dUDP. Reaction R02018 (C3V38_11005, nrdF), as in step 7 of reaction sequence 1.
(2) dUDP <=> dUTP. Reaction R02331 (C3V38_11390), as in step 8 of reaction sequence 1.
(3) dUTP => dUMP. dUTP + H2O <=> dUMP + Diphosphate (R02100, EC 3.6.1.23). Catalysed by dUTP diphosphatase: C3V38_13285.
(4) dUMP => dTMP. dUMP + 5,10-Methylenetetrahydrofolate <=> Dihydrofolate + dTMP (R02101, EC 2.1.1.45). Catalysed by thymidylate synthase: C3V38_01325. Alternatively: 5,10-Methylenetetrahydrofolate + dUMP + NADPH + H+ <=> Tetrahydrofolate + dTMP + NADP+ (R06613, EC 2.1.1.148). Catalysed by thymidylate synthase (FAD): thyX (C3V38_14730).
(5) dTMP => dTDP. ATP + dTMP <=> ADP + dTDP (R02094, EC 2.7.4.9). Catalysed by dTMP kinase: C3V38_10680.
(6) dTDP <=> dTTP. ATP + dTDP <=> ADP + dTTP (R02093, EC 2.7.4.6). Catalysed by nucleoside-diphosphate kinase: C3V38_11390.

Reaction sequence 3
(1) IMP => Xanthosine 5'-phosphate. IMP + NAD+ + H2O <=> Xanthosine 5'-phosphate + NADH + H+ (R01130, EC 1.1.1.205). Catalysed by IMP dehydrogenase: C3V38_10240, C3V38_10245.
(2) Xanthosine 5'-phosphate => GMP. ATP + Xanthosine 5'-phosphate + Ammonia <=> AMP + Diphosphate + GMP (R01230, EC 6.3.5.2). Catalysed by GMP synthase (glutamine-hydrolysing): C3V38_10260. Alternatively: ATP + Xanthosine 5'-phosphate + L-Glutamine + H2O <=> AMP + Diphosphate + GMP + L-Glutamate (R01231, EC 6.3.5.2). Catalysed by GMP synthase (glutamine-hydrolysing): C3V38_10260.
(3) GMP <=> GDP. ATP + GMP <=> ADP + GDP (R00332, EC 2.7.4.8). Catalysed by guanylate kinase: C3V38_14200.
(4) GDP <=> GTP. ATP + GDP <=> ADP + GTP (R00330, EC 2.7.4.6). Catalysed by nucleoside-diphosphate kinase: C3V38_11390.

Reaction sequence 4 (genes listed for only part of it)
(1) AMP => IMP. Reaction R00181. No gene is listed for this step.
(2) IMP => Inosine. IMP + H2O <=> Inosine + Orthophosphate (R01126, EC 3.1.3.5). Catalysed by 5'-nucleotidase: C3V38_07845.
(3) From the substrate of step 1: AMP => Adenosine. AMP + H2O <=> Adenosine + Orthophosphate (R00183, EC 3.1.3.5). Catalysed by 5'-nucleotidase: C3V38_07845.
(4) Adenosine => Inosine. Adenosine + H2O <=> Inosine + Ammonia (R01560, EC 3.5.4.4). Catalysed by adenosine deaminase: add (C3V38_07070); purine-nucleoside/S-methyl-5'-thioadenosine phosphorylase / adenosine deaminase: pgeF (C3V38_12205).
(5) Inosine <=> Hypoxanthine. Inosine + Orthophosphate <=> Hypoxanthine + alpha-D-Ribose 1-phosphate (R01863, EC 2.4.2.1). Catalysed by purine-nucleoside phosphorylase: C3V38_10530; purine-nucleoside/S-methyl-5'-thioadenosine phosphorylase / adenosine deaminase: pgeF.
(6) Hypoxanthine => Xanthine. Hypoxanthine + NAD+ + H2O <=> Xanthine + NADH + H+ (R01768, EC 1.17.1.4). Catalysed by xanthine dehydrogenase YagR molybdenum-binding subunit: C3V38_11525; xanthine dehydrogenase YagS FAD-binding subunit: C3V38_11520; xanthine dehydrogenase YagT iron-sulfur-binding subunit: C3V38_11515.
(7) Xanthine => Urate. Xanthine + NAD+ + H2O <=> Urate + NADH + H+ (R02103, EC 1.17.1.4). Catalysed by xanthine dehydrogenase YagR molybdenum-binding subunit: C3V38_11525; xanthine dehydrogenase YagS FAD-binding subunit: C3V38_11520; xanthine dehydrogenase YagT iron-sulfur-binding subunit: C3V38_11515.

Reaction sequence 5
(1) IMP => N6-(1,2-Dicarboxyethyl)-AMP. GTP + IMP + L-Aspartate <=> GDP + Orthophosphate + N6-(1,2-Dicarboxyethyl)-AMP (R01135, EC 6.3.4.4). Catalysed by adenylosuccinate synthase: C3V38_03640.
(2) N6-(1,2-Dicarboxyethyl)-AMP => AMP. N6-(1,2-Dicarboxyethyl)-AMP <=> Fumarate + AMP (R01083, EC 4.3.2.2). Catalysed by adenylosuccinate lyase: C3V38_09665.
(3) AMP <=> ADP. ATP + AMP <=> 2 ADP (R00127, EC 2.7.4.3). Catalysed by adenylate kinase: C3V38_01545.
(4) ADP <=> ATP. ATP + NDP <=> ADP + Nucleoside triphosphate (R00331, EC 2.7.4.6). Catalysed by nucleoside-diphosphate kinase: C3V38_11390.

Reaction sequence 6 (genes listed for only part of it)
(1) UMP <=> UDP. Reaction R00158. No gene is listed for this step.
(2) UDP <=> UTP. ATP + UDP <=> ADP + UTP (R00156, EC 2.7.4.6). Catalysed by nucleoside-diphosphate kinase: C3V38_11390.
(3) UTP => CTP. ATP + UTP + Ammonia <=> ADP + Orthophosphate + CTP (R00571, EC 6.3.4.2). Catalysed by CTP synthase: C3V38_13005. Alternatively: ATP + UTP + L-Glutamine + H2O <=> ADP + Orthophosphate + CTP + L-Glutamate (R00573, EC 6.3.4.2). Catalysed by CTP synthase: C3V38_13005.
(4) CTP <=> CDP. ATP + CDP <=> ADP + CTP (R00570, EC 2.7.4.6). Catalysed by nucleoside-diphosphate kinase: C3V38_11390.

Reaction sequence 7 (genes listed for only part of it)
(1) GMP => Guanosine. GMP + H2O <=> Guanosine + Orthophosphate (R01227, EC 3.1.3.5). Catalysed by 5'-nucleotidase: C3V38_07845.
(2) Guanosine <=> Guanine. Guanosine + Orthophosphate <=> Guanine + alpha-D-Ribose 1-phosphate (R02147, EC 2.4.2.1). Catalysed by purine-nucleoside phosphorylase: C3V38_10530; purine-nucleoside/S-methyl-5'-thioadenosine phosphorylase / adenosine deaminase: pgeF.
(3) Guanine => Xanthine. Reaction R01676. No gene is listed for this step.
(4) Xanthine => Urate. Reaction R02103 (C3V38_11525, C3V38_11520, C3V38_11515), as in step 7 of reaction sequence 4.

Further reactions
Adenine <=> AMP. AMP + Diphosphate <=> Adenine + 5-Phospho-alpha-D-ribose 1-diphosphate (R00190, EC 2.4.2.7). Catalysed by adenine phosphoribosyltransferase: C3V38_14335.
Hypoxanthine => IMP. IMP + Diphosphate <=> Hypoxanthine + 5-Phospho-alpha-D-ribose 1-diphosphate (R01132, EC 2.4.2.8). Catalysed by hypoxanthine phosphoribosyltransferase: hpt (C3V38_08875).
dGTP => Deoxyguanosine. dGTP + H2O <=> Deoxyguanosine + Triphosphate (R01856, EC 3.1.5.1). Catalysed by dGTPase: C3V38_11670.
dGMP => Deoxyguanosine. dGMP + H2O <=> Deoxyguanosine + Orthophosphate (R01968, EC 3.1.3.5). Catalysed by 5'-nucleotidase: C3V38_07845.
Deoxyguanosine <=> Guanine. Deoxyguanosine + Orthophosphate <=> Guanine + 2-Deoxy-D-ribose 1-phosphate (R01969, EC 2.4.2.1). Catalysed by purine-nucleoside phosphorylase: C3V38_10530.
Guanine => GMP. GMP + Diphosphate <=> Guanine + 5-Phospho-alpha-D-ribose 1-diphosphate (R01229, EC 2.4.2.8). Catalysed by hypoxanthine phosphoribosyltransferase: hpt.
dGMP <=> dGDP. ATP + dGMP <=> ADP + dGDP (R02090, EC 2.7.4.8). Catalysed by guanylate kinase: C3V38_14200.
Cytosine => Uracil. Cytosine + H2O <=> Uracil + Ammonia (R00974, EC 3.5.4.1). Catalysed by cytosine/creatinine deaminase: C3V38_02945.
Uracil => UMP. UMP + Diphosphate <=> Uracil + 5-Phospho-alpha-D-ribose 1-diphosphate (R00966, EC 2.4.2.9). Catalysed by uracil phosphoribosyltransferase: C3V38_10515; pyrimidine operon attenuation protein / uracil phosphoribosyltransferase: C3V38_14240.
UMP => Uridine. UMP + H2O <=> Uridine + Orthophosphate (R00963, EC 3.1.3.5). Catalysed by 5'-nucleotidase: C3V38_07845.
CMP => Cytidine. CMP + H2O <=> Cytidine + Orthophosphate (R00511, EC 3.1.3.5). Catalysed by 5'-nucleotidase: C3V38_07845.
CMP <=> CDP. ATP + CMP <=> ADP + CDP (R00512, EC 2.7.4.25). Catalysed by CMP/dCMP kinase: C3V38_13040.
Cytidine => Uridine. Cytidine + H2O <=> Uridine + Ammonia (R01878, EC 3.5.4.5). Catalysed by cytidine deaminase: C3V38_10480.
dUMP => dUDP. ATP + dUMP <=> ADP + dUDP (R02098, EC 2.7.4.9). Catalysed by dTMP kinase: C3V38_10680.
dUMP => Deoxyuridine. dUMP + H2O <=> Deoxyuridine + Orthophosphate (R02102, EC 3.1.3.5). Catalysed by 5'-nucleotidase: C3V38_07845.
dCMP => Deoxycytidine. dCMP + H2O <=> Deoxycytidine + Orthophosphate (R01664, EC 3.1.3.5). Catalysed by 5'-nucleotidase: C3V38_07845.
dCMP <=> dCDP. ATP + dCMP <=> ADP + dCDP (R01665, EC 2.7.4.25). Catalysed by CMP/dCMP kinase: C3V38_13040.
Deoxycytidine => Deoxyuridine. Deoxycytidine + H2O <=> Deoxyuridine + Ammonia (R02485, EC 3.5.4.5). Catalysed by cytidine deaminase: C3V38_10480.
dCTP => dUTP. dCTP + H2O <=> dUTP + Ammonia (R02325, EC 3.5.4.13). Catalysed by dCTP deaminase: C3V38_03890.
dTMP => Thymidine. dTMP + H2O <=> Thymidine + Orthophosphate (R01569, EC 3.1.3.5). Catalysed by 5'-nucleotidase: C3V38_07845.
Thymidine <=> Thymine. Thymidine + Orthophosphate <=> Thymine + 2-Deoxy-D-ribose 1-phosphate (R01570, EC 2.4.2.4). Catalysed by thymidine phosphorylase: C3V38_10485.
dTTP => dTMP. dTTP + H2O <=> dTMP + Diphosphate (R11323, EC 3.6.1.-). Catalysed by nucleoside triphosphate pyrophosphatase: C3V38_10560.
Inosine => Hypoxanthine. Inosine + H2O <=> Hypoxanthine + D-Ribose (R01770, EC 3.2.2.1). Catalysed by purine nucleosidase: C3V38_13820.
Adenosine <=> AMP. ATP + Adenosine <=> ADP + AMP (R00185, EC 2.7.1.20). Catalysed by adenosine kinase: C3V38_11960.
Adenosine => Adenine. Adenosine + H2O <=> Adenine + D-Ribose (R01245, EC 3.2.2.1). Catalysed by purine nucleosidase: C3V38_13820.
Adenosine <=> Adenine. Adenosine + Orthophosphate <=> Adenine + alpha-D-Ribose 1-phosphate (R01561, EC 2.4.2.1). Catalysed by purine-nucleoside phosphorylase: C3V38_10530; purine-nucleoside/S-methyl-5'-thioadenosine phosphorylase / adenosine deaminase: pgeF.
Xanthine => Xanthosine 5'-phosphate. Xanthosine 5'-phosphate + Diphosphate <=> Xanthine + 5-Phospho-alpha-D-ribose 1-diphosphate (R02142, EC 2.4.2.8). Catalysed by hypoxanthine phosphoribosyltransferase: hpt.
Xanthosine 5'-phosphate => Xanthosine. Xanthosine 5'-phosphate + H2O <=> Xanthosine + Orthophosphate (R02719, EC 3.1.3.5). Catalysed by 5'-nucleotidase: C3V38_07845.
Xanthosine => Xanthine. Xanthosine + H2O <=> Xanthine + D-Ribose (R02143, EC 3.2.2.1). Catalysed by purine nucleosidase: C3V38_13820.
Xanthosine <=> Xanthine. Xanthosine + Orthophosphate <=> Xanthine + alpha-D-Ribose 1-phosphate (R02297, EC 2.4.2.1). Catalysed by purine-nucleoside phosphorylase: C3V38_10530.
UTP => UMP. UTP + H2O <=> UMP + Diphosphate (R00662, EC 3.6.1.-). Catalysed by nucleoside triphosphate pyrophosphatase: C3V38_10560.
CTP => CMP. CTP + H2O <=> CMP + Diphosphate (R00515, EC 3.6.1.-). Catalysed by nucleoside triphosphate pyrophosphatase: C3V38_10560.
Guanosine => Guanine. Guanosine + H2O <=> Guanine + D-Ribose (R01677, EC 3.2.2.1). Catalysed by purine nucleosidase: C3V38_13820.
XTP => Xanthosine 5'-phosphate. XTP + H2O <=> Xanthosine 5'-phosphate + Diphosphate (R02720, EC 3.6.1.66). Catalysed by XTP/dITP diphosphohydrolase: C3V38_11080.
dIDP <=> dITP. ATP + dIDP <=> ADP + dITP (R03530, EC 2.7.4.6). Catalysed by nucleoside-diphosphate kinase: C3V38_11390.
dITP => 2'-Deoxyinosine 5'-phosphate. dITP + H2O <=> 2'-Deoxyinosine 5'-phosphate + Diphosphate (R03531, EC 3.6.1.66). Catalysed by XTP/dITP diphosphohydrolase: C3V38_11080.
2'-Deoxyinosine 5'-phosphate => Deoxyinosine. 2'-Deoxyinosine 5'-phosphate + H2O <=> Deoxyinosine + Orthophosphate (R12958, EC 3.1.3.5). Catalysed by 5'-nucleotidase: C3V38_07845.
Deoxyinosine <=> Hypoxanthine. Deoxyinosine + Orthophosphate <=> Hypoxanthine + 2-Deoxy-D-ribose 1-phosphate (R02748, EC 2.4.2.1). Catalysed by purine-nucleoside phosphorylase: C3V38_10530.
IDP <=> ITP. ATP + IDP <=> ADP + ITP (R00722, EC 2.7.4.6). Catalysed by nucleoside-diphosphate kinase: C3V38_11390.
dAMP <=> dADP. ATP + dAMP <=> ADP + dADP (R01547, EC 2.7.4.3). Catalysed by adenylate kinase: C3V38_01545.
dAMP => Deoxyadenosine. dAMP + H2O <=> Deoxyadenosine + Orthophosphate (R02088, EC 3.1.3.5). Catalysed by 5'-nucleotidase: C3V38_07845.
Deoxyadenosine => Deoxyinosine. Deoxyadenosine + H2O <=> Deoxyinosine + Ammonia (R02556, EC 3.5.4.4). Catalysed by adenosine deaminase: add.
Deoxyadenosine <=> Adenine. Deoxyadenosine + Orthophosphate <=> Adenine + 2-Deoxy-D-ribose 1-phosphate (R02557, EC 2.4.2.1). Catalysed by purine-nucleoside phosphorylase: C3V38_10530.

Name of this pathway: Nucleotide metabolism - Dietzia sp. oral taxon 368
KEGG pathway dit01232
Class: Pathway map

Modules complete in this genome
Adenine ribonucleotide biosynthesis, IMP => ADP,ATP (M00049)
Guanine ribonucleotide biosynthesis, IMP => GDP,GTP (M00050)
Deoxyribonucleotide biosynthesis, ADP/GDP/CDP/UDP => dATP/dGTP/dCTP/dUTP (M00053)
Pyrimidine deoxyribonucleotide biosynthesis, UDP => dTTP (M00938)
Adenine ribonucleotide degradation, AMP => Urate (M00958)
